Alanine, aspartate and glutamate metabolism in Lactobacillus gigeriorum DSM 23908 = CRBIP 24.85
Subsystem of Lactobacillus gigeriorum DSM 23908 = CRBIP 24.85 (Tjmoutinho/Lactobacillus), a genome-scale metabolic model of Lactobacillus gigeriorum DSM 23908 = CRBIP 24.85. It holds 7 reactions and 7 genes.
The model file names no subsystems; reactions are grouped by the subsystem or pathway that their identifiers have in BiGG, VMH, KEGG or MetaCyc, so a group may be only a fragment of its pathway.

- H2O + NADP + 4-Oxobutanoate => NADPH + Succinate + 2 H+ in the cytosol. Succinate-semialdehyde:NADP+ oxidoreductase (EC 1.2.1.16, 1.2.1.79), encoded by 1423751_._3_._peg_._403.
- ATP + NH3 + L-Aspartate => PPi + AMP + 2 H+ + L-Asparagine in the cytosol. L-Aspartate:ammonia ligase (AMP-forming) (EC 6.3.1.1, 6.3.5.4), encoded by 1423751_._3_._peg_._1479.
- H2O + NAD + 4-Oxobutanoate => NADH + Succinate + 2 H+ in the cytosol. Succinate-semialdehyde:NAD+ oxidoreductase (EC 1.2.1.16, 1.2.1.24), encoded by 1423751_._3_._peg_._403.
- H2O + 2 ATP + CO2 + NH3 <=> 2 ADP + Phosphate + 3 H+ + Carbamoylphosphate in the cytosol. Carbon-dioxide:ammonia ligase (ADP-forming,carbamate-phosphorylating) (EC 6.3.4.16, 6.3.4.16-), encoded by 1423751_._3_._peg_._1098.
- 2-Oxoglutarate + L-Aspartate <=> L-Glutamate + Oxaloacetate in the cytosol. L-Aspartate:2-oxoglutarate aminotransferase (EC 2.6.1.1), encoded by 1423751_._3_._peg_._1578 or 1423751_._3_._peg_._81.
- ATP + NH3 + L-Glutamate => ADP + Phosphate + L-Glutamine + H+ in the cytosol. L-Glutamate:ammonia ligase (ADP-forming) (EC 6.3.1.2), encoded by 1423751_._3_._peg_._1538.
- H2O + ATP + L-Aspartate + L-Glutamine => PPi + AMP + L-Glutamate + 2 H+ + L-Asparagine in the cytosol. L-aspartate:L-glutamine amido-ligase (AMP-forming) (EC 6.3.5.4), encoded by 1423751_._3_._peg_._1285.

Genes: 1423751_._3_._peg_._403, 1423751_._3_._peg_._1285, 1423751_._3_._peg_._1479, 1423751_._3_._peg_._1538, 1423751_._3_._peg_._1098, 1423751_._3_._peg_._1578, 1423751_._3_._peg_._81